One subsystem of Path2Models BMID000000140671, a genome-scale metabolic model of Clostridium botulinum (strain Okra / Type B1): 39 reactions and 64 genes.
The model assigns no subsystems; reactions are grouped by the KEGG pathway of their KEGG reaction, so a group may be only a fragment of its pathway. Arrows are two-way because the pipeline did not curate directions.

reaction | equation | compartment | EC | gene rule | PMID
ATP:L-aspartate 4-phosphotransferase | ATP + L-aspartate(1-) ⇌ 4-phosphonato-L-aspartic acid(2-) + ADP | intracellular | 2.7.2.4 | CLD_1184 or CLD_2231 or CLD_2915 or MetaCyc_GCNI_1698_MONOMER or MetaCyc_GCNI_2378_MONOMER or MetaCyc_GCNI_3421_MONOMER | -
L-Aspartate-4-semialdehyde:NADP+ oxidoreductase (phosphorylating) | H(+) + 4-phosphonato-L-aspartic acid(2-) + NADPH ⇌ L-aspartate 4-semialdehyde + NADP(+) + phosphate | intracellular | 1.2.1.11 | CLD_1384 or MetaCyc_GCNI_3223_MONOMER | -
L-Homoserine:NAD+ oxidoreductase | H(+) + NADH(2-) + L-aspartate 4-semialdehyde ⇌ L-homoserine zwitterion + NAD(+) | intracellular | 1.1.1.3 | CLD_2762 or CLD_2914 | -
L-homoserine:NADP+ oxidoreductase | H(+) + L-aspartate 4-semialdehyde + NADPH ⇌ L-homoserine zwitterion + NADP(+) | intracellular | 1.1.1.3 | CLD_2762 or CLD_2914 or MetaCyc_GCNI_1699_MONOMER or MetaCyc_GCNI_1851_MONOMER | -
Succinyl-CoA:L-homoserine O-succinyltransferase | CoA + O-succinyl-L-homoserinate(1-) ⇌ L-homoserine zwitterion + succinyl-CoA(5-) | intracellular | 2.3.1.46 | CLD_2763 | -
Acetyl-CoA:L-homoserine O-acetyltransferase | CoA + O-acetyl-L-homoserine zwitterion ⇌ acetyl-CoA(4-) + L-homoserine zwitterion | intracellular | 2.3.1.31 | - | -
acetyl-CoA:L-serine O-acetyltransferase | CoA + O-acetyl-L-serine zwitterion ⇌ acetyl-CoA(4-) + L-serine | intracellular | 2.3.1.30 | CLD_0569 or MetaCyc_GCNI_250_MONOMER | -
L-Serine hydro-lyase | 2-aminoacrylic acid + H2O ⇌ L-serine | intracellular | 4.3.1.17 | CLD_3353 or CLD_3354 | -
L-serine hydro-lyase (adding homocysteine; L-cystathionine-forming) | H2O + L-cystathionine dizwitterion ⇌ homocysteine zwitterion + L-serine | intracellular | 4.2.1.22 | MetaCyc_GCNI_789_MONOMER or MetaCyc_GCNI_1852_MONOMER | -
5-Methyltetrahydrofolate:L-homocysteine S-methyltransferase | L-methionine zwitterion + (6S)-5,6,7,8-tetrahydrofolate ⇌ homocysteine zwitterion + 5-methyltetrahydrofolate(2-) | intracellular | 2.1.1.13, 2.1.1.14 | CLD_2933 or MetaCyc_GCNI_1680_MONOMER | -
L-cystathionine L-homocysteine-lyase (deaminating; pyruvate-forming) | H2O + L-cystathionine dizwitterion ⇌ homocysteine zwitterion + NH4(+) + pyruvate | intracellular | 4.4.1.8 | CLD_0026 or CLD_2661 or CLD_3138 or MetaCyc_GCNI_791_MONOMER | -
S-(5-deoxy-D-ribos-5-yl)-L-homocysteine homocysteine-lyase [(4S)-4,5-dihydroxypentan-2,3-dione-forming] | homocysteine zwitterion + (S)-4,5-dihydroxypentane-2,3-dione ⇌ S-(5-deoxy-D-ribos-5-yl)-L-homocysteine zwitterion | intracellular | 4.4.1.21 | CLD_0027 or MetaCyc_GCNI_790_MONOMER or MetaCyc_GCNI_1411_MONOMER | -
S-Adenosyl-L-homocysteine homocysteinylribohydrolase | adenine + S-(5-deoxy-D-ribos-5-yl)-L-homocysteine zwitterion ⇌ S-adenosyl-L-homocysteine + H2O | intracellular | 3.2.2.9 | CLD_3079 or MetaCyc_GCNI_1534_MONOMER | -
S-Adenosyl-L-methionine:DNA (cytosine-5-)-methyltransferase | H(+) + a DNA 5-methylcytosine + S-adenosyl-L-homocysteine ⇌ DNA-Cytosines + S-adenosyl-L-methionine | intracellular | 2.1.1.37 | CLD_2435 or CLD_2548 or CLD_A0053 or CLD_A0187 or MetaCyc_GCNI_3839_MONOMER or MetaCyc_GCNI_2065_MONOMER | -
S-adenosyl-L-methionine carboxy-lyase [(5-deoxy-5-adenosyl)(3-aminopropyl)methylsulfonium-forming] | H(+) + S-adenosyl-L-methionine ⇌ CO(2) + S-adenosylmethioninaminium | intracellular | 4.1.1.50 | CLD_1157 or MetaCyc_GCNI_3448_MONOMER | -
S-adenosylmethioninamine:putrescine 3-aminopropyltransferase | H(+) + spermidine(3+) + 5'-S-methyl-5'-thioadenosine ⇌ putrescine + S-adenosylmethioninaminium | intracellular | 2.5.1.16 | - | -
ATP:L-methionine S-adenosyltransferase | H2O + ATP + L-methionine zwitterion ⇌ diphosphate(3-) + S-adenosyl-L-methionine + phosphate | intracellular | 2.5.1.6 | CLD_0612 or MetaCyc_GCNI_207_MONOMER | -
S-Adenosyl-L-methionine:L-homocysteine S-methyltransferase | H(+) + S-adenosyl-L-homocysteine + L-methionine zwitterion ⇌ homocysteine zwitterion + S-adenosyl-L-methionine | intracellular | 2.1.1.-, 2.1.1.10 | CLD_2933 | -
O-acetyl-L-homoserine:hydrogen sulfide S-(3-amino-3-carboxypropyl)transferase | O-acetyl-L-homoserine zwitterion + hydrogen sulfide ⇌ homocysteine zwitterion + acetate | intracellular | 2.5.1.49, 4.2.99.10, 4.2.99.8 | CLD_2761 or MetaCyc_GCNI_1852_MONOMER | -
O3-acetyl-L-serine:hydrogen-sulfide 2-amino-2-carboxyethyltransferase | acetate + L-cysteine zwitterion ⇌ O-acetyl-L-serine zwitterion + hydrogen sulfide | intracellular | 2.5.1.47, 2.5.1.49, 2.5.1.65, 4.2.99.8 | CLD_0028 or CLD_0570 or CLD_3390 or MetaCyc_GCNI_789_MONOMER or MetaCyc_GCNI_1852_MONOMER or MetaCyc_GCNI_249_MONOMER or MetaCyc_GCNI_1228_MONOMER | -
O3-Acetyl-L-serine acetate-lyase (adding hydrogen sulfide) | H(+) + S-sulfo-L-cysteine + acetate ⇌ trioxidosulfanidosulfate(1-) + O-acetyl-L-serine zwitterion | intracellular | 2.5.1.47, 2.5.1.48 | MetaCyc_GCNI_789_MONOMER or MetaCyc_GCNI_1852_MONOMER or MetaCyc_GCNI_249_MONOMER or MetaCyc_GCNI_1228_MONOMER | -
3-Mercaptopyruvate:cyanide sulfurtransferase | pyruvate + trioxidosulfanidosulfate(1-) ⇌ 3-mercaptopyruvate + HSO(3)(-) | intracellular | 2.8.1.2 | CLD_3422 or CLD_3768 | -
L-cysteine:2-oxoglutarate aminotransferase | 2-oxoglutarate + L-cysteine zwitterion ⇌ 3-mercaptopyruvate + glutamate(1-) | intracellular | 2.6.1.1 | CLD_2242 or CLD_2836 or CLD_3552 | -
3-Mercaptolactate:NAD+ oxidoreductase | H(+) + NADH(2-) + 3-mercaptopyruvate ⇌ NAD(+) + 3-Mercaptolactate | intracellular | 1.1.1.27 | CLD_3035 | -
L-Cysteine:2-oxoglutarate aminotransferase | 2-oxoglutarate + L-cysteine zwitterion ⇌ 3-mercaptopyruvate + L-glutamate | intracellular | 2.6.1.1, 2.6.1.3 | CLD_2242 or CLD_2836 or CLD_3552 | -
L-cysteate:2-oxoglutarate aminotransferase | 2-oxoglutarate + L-cysteate(1-) ⇌ 3-sulfonatopyruvate(2-) + L-glutamate | intracellular | 2.6.1.1 | CLD_2242 or CLD_2836 or CLD_3552 or MetaCyc_GCNI_1066_MONOMER or MetaCyc_GCNI_1133_MONOMER or MetaCyc_GCNI_1777_MONOMER or MetaCyc_GCNI_2003_MONOMER or MetaCyc_GCNI_2367_MONOMER | -
3-sulfino-L-alanine:2-oxoglutarate aminotransferase | 2-oxoglutarate + 3-sulfino-L-alanine ⇌ 3-sulfinyl-pyruvate + L-glutamate | intracellular | 2.6.1.-, 2.6.1.1 | CLD_2242 or CLD_2836 or CLD_3552 | -
O-acetyl-L-homoserine acetate-lyase (L-homocysteine forming) | H(+) + thioredoxin + trioxidosulfanidosulfate(1-) + O-acetyl-L-homoserine zwitterion ⇌ homocysteine zwitterion + thioredoxin disulfide + acetate + HSO(3)(-) | intracellular | 2.5.1.49 | CLD_2761 | -
Trimethylaminoacetate:L-homosysteine S-methyltransferase | homocysteine zwitterion + betaine ⇌ N,N-dimethylglycine zwitterion + L-methionine zwitterion | intracellular | 2.1.1.5 | CLD_2933 | -
L-methionine methanethiol-lyase (deaminating;2-oxobutanoate-forming) | H2O + L-methionine zwitterion ⇌ NH4(+) + 2-oxobutanoate + methanethiol | intracellular | 4.4.1.11 | CLD_0789 or MetaCyc_GCNI_37_MONOMER | -
L-cystathionine cysteine-lyase (deaminating; 2-oxobutanoate-forming) | H2O + L-cystathionine dizwitterion ⇌ NH4(+) + 2-oxobutanoate + L-cysteine zwitterion | intracellular | 4.4.1.1 | MetaCyc_GCNI_791_MONOMER | -
L-Cysteine hydrogen-sulfide-lyase (deaminating; pyruvate-forming) | H2O + L-cysteine zwitterion ⇌ H(+) + NH4(+) + pyruvate + hydrogen sulfide | intracellular | 4.1.99.1, 4.4.1.1, 4.4.1.8 | CLD_0026 or CLD_2661 or CLD_3138 | -
L-Cystine L-Cysteine-lyase (deaminating) | H2O + L-cystine zwitterion ⇌ NH4(+) + pyruvate + 3-disulfanyl-L-alanine zwitterion | intracellular | 4.4.1.1, 4.4.1.8 | CLD_0026 or CLD_2661 or CLD_3138 | -
O-Succinyl-L-homoserine succinate-lyase (adding cysteine) | H(+) + succinate(2-) + L-cystathionine dizwitterion ⇌ L-cysteine zwitterion + O-succinyl-L-homoserinate(1-) | intracellular | 2.5.1.48, 4.2.99.9 | MetaCyc_GCNI_791_MONOMER | -
5-Methyltetrahydropteroyltri-L-glutamate:L-homocysteine S-methyltransferase | homocysteine zwitterion + 5-methyltetrahydropteroyltri-L-glutamate(4-) ⇌ tetrahydropteroyltri-L-glutamate(4-) + L-methionine zwitterion | intracellular | 2.1.1.14 | CLD_2933 | -
5-Methylthio-5-deoxy-D-ribose-1-phosphate ketol-isomerase | S-methyl-5-thio-alpha-D-ribose 1-phosphate(2-) ⇌ S-methyl-5-thio-D-ribulose 1-phosphate(2-) | intracellular | 5.3.1.23 | CLD_3299 or MetaCyc_GCNI_1316_MONOMER | -
ATP:S5-methyl-5-thio-D-ribose 1-phosphotransferase | H(+) + S-methyl-5-thio-alpha-D-ribose 1-phosphate(2-) + ADP ⇌ ATP + 5-S-methyl-5-thio-alpha-D-ribofuranose | intracellular | 2.7.1.100 | CLD_3300 or MetaCyc_GCNI_1315_MONOMER | -
Methylthioadenosine methylthioribohydrolase | adenine + 5-S-methyl-5-thio-alpha-D-ribofuranose ⇌ 5'-S-methyl-5'-thioadenosine + H2O | intracellular | 3.2.2.16, 3.2.2.9 | CLD_3079 or MetaCyc_GCNI_1534_MONOMER | -
3-Sulfino-L-alanine 4-carboxy-lyase | H(+) + 3-sulfino-L-alanine ⇌ L-alanine zwitterion + sulfur dioxide | intracellular | 4.1.1.12 | CLD_3403 | -

Subsystem: Cysteine and methionine metabolism